One subsystem of Results_151012_ethanol_0.25_iMM904_NADcorrected_1127_FTHFLm_YPEtoh_g_m_n_c (tlawrence3/Tasmanian-Devil), a genome-scale metabolic model of Saccharomyces cerevisiae S288C: 15 reactions and 14 genes.
The model file names no subsystems; reactions are grouped by the subsystem or pathway that their identifiers have in BiGG, VMH, KEGG or MetaCyc, so a group may be only a fragment of its pathway.

1. Adenylosuccinate lyase, EC 4.3.2.2
   S 2 5 Amino 1 5 phospho D ribosyl imidazole 4 carboxamidosuccinate <-> 5 Amino 1 5 Phospho D ribosyl imidazole 4 carboxamide + Fumarate  (cytosol)
   Genes: ADE13 [YLR359W]

2. Phosphoribosylaminoimidazolecarboxamide formyltransferase, EC 2.1.2.3
   10_Formyltetrahydrofolate + 5 Amino 1 5 Phospho D ribosyl imidazole 4 carboxamide <-> 5 Formamido 1 5 phospho D ribosyl imidazole 4 carboxamide + 5 6 7 8 Tetrahydrofolate  (cytosol)
   Genes: ADE16 [YLR028C] or ADE17 [YMR120C]

3. IMP cyclohydrolase, EC 2.1.2.3, 3.5.4.10
   IMP <-> 5 Formamido 1 5 phospho D ribosyl imidazole 4 carboxamide  (cytosol)
   Genes: ADE16 [YLR028C] or ADE17 [YMR120C]

4. Adenylsuccinate lyase, EC 4.3.2.2
   N6 1 2 Dicarboxyethyl AMP <-> AMP + Fumarate  (cytosol)
   Genes: ADE13 [YLR359W]

5. Adenylosuccinate synthase, EC 6.3.4.4
   L_Aspartate + IMP -> N6 1 2 Dicarboxyethyl AMP  (cytosol)
   Genes: ADE12 [YNL220W]

6. Aspartate carbamoyltransferase, EC 2.1.3.2
   L_Aspartate + Carbamoyl_phosphate -> N Carbamoyl L aspartate  (cytosol)
   Genes: URA2 [YJL130C]

7. Dihydroorotase, EC 3.5.2.3
   S Dihydroorotate <-> N Carbamoyl L aspartate  (cytosol)
   Genes: URA4 [YLR420W] or URA2 [YJL130C]

8. ATP adenylyltransferase, EC 2.7.7.53
   2 AMP -> P1 P4 Bis 5 adenosyl tetraphosphate  (cytosol)
   Genes: APA2 [YDR530C]

9. Dihydoorotic acid dehydrogenase  irreversible, EC 1.3.99.11
   S Dihydroorotate -> Orotate  (cytosol)
   Genes: URA1 [YKL216W]

10. Orotate phosphoribosyltransferase, EC 2.4.2.10
   Orotidine 5 phosphate <-> Orotate + 5 Phospho alpha D ribose 1 diphosphate  (cytosol)
   Genes: URA5 [YML106W] or URA10 [YMR271C]

11. Glutamine phosphoribosyldiphosphate amidotransferase, EC 2.4.2.14
   L_Glutamine + 5 Phospho alpha D ribose 1 diphosphate -> L_Glutamate + 5 Phospho beta D ribosylamine  (cytosol)
   Genes: ADE4 [YMR300C]

12. Phosphoribosylglycinamide synthase, EC 6.3.4.13
   Glycine + 5 Phospho beta D ribosylamine <-> N1 5 Phospho D ribosyl glycinamide  (cytosol)
   Genes: ADE57 [YGL234W]

13. Orotidine-5'-phosphate decarboxylase, EC 4.1.1.23
   Orotidine 5 phosphate -> CO2 + UMP  (cytosol)
   Genes: URA3 [YEL021W]

14. Phosphoribosylformylglycinamidine synthase, EC 6.3.5.3
   N2 Formyl N1 5 phospho D ribosyl glycinamide + L_Glutamine -> 2 Formamido N1 5 phospho D ribosyl acetamidine + L_Glutamate  (cytosol)
   Genes: ADE6 [YGR061C]

15. Phosphoribosylaminoimidazole synthase, EC 6.3.3.1
   2 Formamido N1 5 phospho D ribosyl acetamidine -> 5 amino 1 5 phospho D ribosyl imidazole  (cytosol)
   Genes: ADE57 [YGL234W]

Genes: ADE13, ADE12, ADE16, ADE17, URA2, APA2, URA1, URA4, ADE4, URA3, URA5, URA10, ADE57, ADE6

Subsystem: Purine and Pyrimidine Biosynthesis